One subsystem of KBase model GCF_000204255.1, a genome-scale metabolic model of Chlamydia psittaci 6BC: 11 reactions and 1 gene.
The model file names no subsystems; reactions are grouped by the subsystem or pathway that their identifiers have in BiGG, VMH, KEGG or MetaCyc, so a group may be only a fragment of its pathway.

1. L-Tyrosine:2-oxoglutarate aminotransferase, EC 2.6.1.1, 2.6.1.5, 2.6.1.57
   2-Oxoglutarate + L-Tyrosine ⇌ L-Glutamate + p-hydroxyphenylpyruvate  (cytosol)
   Genes: G5O_RS05165

2. Chorismate hydroxymutase, EC 5.4.4.2, 5.4.99.6
   Chorismate → Isochorismate  (cytosol)

3. S-adenosyl-L-methionine:3-(all-trans-octaprenyl)benzene-1,2-diol 2-O-methyltransferase, EC 2.1.1.222
   S-Adenosyl-L-methionine + 2-Octaprenyl-6-hydroxyphenol → S-Adenosyl-homocysteine + H+ + 2-Octaprenyl-6-methoxyphenol  (cytosol)

4. (1R,6R)-6-hydroxy-2-succinylcyclohexa-2,4-diene-1-carboxylate hydrolyase (2-succinylbenzoate-forming), EC 4.2.1.113
   SHCHC → H2O + Succinylbenzoate  (cytosol)

5. O-Succinylbenzoate:CoA ligase (AMP-forming), EC 6.2.1.26
   ATP + CoA + Succinylbenzoate → PPi + AMP + H+ + Succinylbenzoyl-CoA  (cytosol)

6. O-Succinylbenzoyl-CoA 1,4-dihydroxy-2-naphthoate-lyase, EC 4.1.3.36
   Succinylbenzoyl-CoA → CoA + 1-4-Dihydroxy-2-naphthoate  (cytosol)

7. rxn03397_c0, EC 2.1.1.201
   S-Adenosyl-L-methionine + 2-Octaprenyl-6-methoxy-1,4-benzoquinone → S-Adenosyl-homocysteine + H+ + 2-Octaprenyl-3-methyl-6-methoxy-1,4-benzoquinone  (cytosol)

8. 2-Octaprenyl-3-methyl-6-methoxy-1,4-benzoquinone ,NADPH2:oxygen oxidoreductase, EC 1.14.13.-
   NADPH + O2 + H+ + 2-Octaprenyl-3-methyl-6-methoxy-1,4-benzoquinone → H2O + NADP + 2-Octaprenyl-3-methyl-5-hydroxy-6-methoxy-1,4-benzoquinone  (cytosol)

9. 3-demethylubiquinone-9 3-o-methyltransferase, EC 2.1.1.64
   S-Adenosyl-L-methionine + 2-Octaprenyl-3-methyl-5-hydroxy-6-methoxy-1,4-benzoquinone → S-Adenosyl-homocysteine + H+ + Ubiquinone-8  (cytosol)

10. all-trans-octaprenyl-diphosphate:4-hydroxybenzoate 3-octaprenyltransferase, EC 2.5.1.-, 2.5.1.39
   4-Hydroxybenzoate + Farnesylfarnesylgeraniol → PPi + H+ + 3-Octaprenyl-4-hydroxybenzoate  (cytosol)

11. 3-octaprenyl-4-hydroxybenzoate carboxy-lyase, EC 4.1.1.-
   H+ + 3-Octaprenyl-4-hydroxybenzoate → CO2 + 2-Octaprenylphenol  (cytosol)

Subsystem: Ubiquinone and other terpenoid-quinone biosynthesis